Folate biosynthesis in an organism or community that the file does not name
Subsystem of SRR9275484.asm1 (Gibbons-Lab/2021_microbiome_course_data), a genome-scale metabolic model of an organism or community that the file does not name. It holds 5 reactions and 3 genes.
The model file names no subsystems; reactions are grouped by the subsystem or pathway that their identifiers have in BiGG, VMH, KEGG or MetaCyc, so a group may be only a fragment of its pathway.

- Folate + H+ + Nicotinamide adenine dinucleotide - reduced → 7,8-Dihydrofolate + Nicotinamide adenine dinucleotide in the cytosol. Dihydrofolate:NAD+ oxidoreductase (EC 1.5.1.3), encoded by k141_98_97. KEGG R02235; MetaNetX MNXR97399.
- Dihydroneopterin → 2 Amino 4 hydroxy 6 hydroxymethyl 7 8 dihydropteridine + Glycolaldehyde in the cytosol. Dihydroneopterin aldolase, encoded by k141_73_4. MetaNetX MNXR138235.
- 2 Amino 4 hydroxy 6 hydroxymethyl 7 8 dihydropteridine + 4-Aminobenzoate → Dihydropteroate + H2O in the cytosol. Dihydropteroate synthase, encoded by k141_112_55. MetaNetX MNXR142732.
- Folate + 2 H+ + 2 Nicotinamide adenine dinucleotide - reduced → 2 Nicotinamide adenine dinucleotide + 5,6,7,8-Tetrahydrofolate in the cytosol. 5,6,7,8-Tetrahydrofolate:NAD+ oxidoreductase (EC 1.5.1.3), encoded by k141_98_97. KEGG R00937; MetaNetX MNXR104809.
- Folate + 2 H+ + 2 Nicotinamide adenine dinucleotide phosphate - reduced → 2 Nicotinamide adenine dinucleotide phosphate + 5,6,7,8-Tetrahydrofolate in the cytosol. 5,6,7,8-Tetrahydrofolate:NADP+ oxidoreductase (EC 1.5.1.3), encoded by k141_98_97. KEGG R00940; MetaNetX MNXR104810.

Genes: k141_98_97, k141_73_4, k141_112_55